Methionine Metabolism in an organism or community that the file does not name
Subsystem of 12842 (SBRG/Pseudomonas_putida_GEMs), a genome-scale metabolic model of an organism or community that the file does not name. It holds 18 reactions and 18 genes.
The model file names no subsystems; reactions are grouped by the subsystem or pathway that their identifiers have in BiGG, VMH, KEGG or MetaCyc, so a group may be only a fragment of its pathway.

- Acetyl-CoA + L-Homoserine <-> O Acetyl L homoserine + Coenzyme A in the cytosol. homoserine O trans acetylase (EC 2.3.1.31), encoded by PP_5097 and PP_5098.
- O Acetyl L homoserine + Hydrogen sulfide -> Acetate + H+ + L-Homocysteine in the cytosol. O acetylhomoserine thiol lyase (EC 4.2.99.8), encoded by PP_2001.
- L-Homocysteine + L-Serine -> L-Cystathionine + H2O in the cytosol. cystathionine beta synthase (EC 4.2.1.22), encoded by PP_0658. MetaNetX MNXR97020.
- L-Cystathionine + H2O -> 2-Oxobutanoate + L-Cysteine + Ammonium in the cytosol. cystathionine g lyase (EC 4.4.1.1), encoded by PP_4594. MetaNetX MNXR97013.
- L-Cysteine + O-Succinyl-L-homoserine -> L-Cystathionine + H+ + Succinate in the cytosol. O succinylhomoserine lyase L cysteine (EC 4.2.99.9), encoded by PP_4594. MetaNetX MNXR104381.
- L-Cystathionine + H2O -> L-Homocysteine + Ammonium + Pyruvate in the cytosol. cystathionine b lyase (EC 4.4.1.8), no gene assigned. MetaNetX MNXR97016.
- S-Adenosyl-L-methionine + L-Homocysteine -> S-Adenosyl-L-homocysteine + H+ + L-Methionine in the cytosol. homocysteine S methyltransferase (EC 2.1.1.10), encoded by PP_0658.
- S-Adenosyl-L-homocysteine + H2O -> Adenosine + L-Homocysteine in the cytosol. Adenosylhomocysteinase (EC 3.3.1.1), encoded by 12633_05095. Rhea http://identifiers.org/rhea/21708, http://identifiers.org/rhea/21709.
- L-Homocysteine + S-Methyl-L-methionine -> H+ + 2 L-Methionine in the cytosol. Homocysteine Methyltransferase (EC 2.1.1.10), encoded by PP_0658.
- ATP + H2O + L-Methionine -> S-Adenosyl-L-methionine + Phosphate + Diphosphate in the cytosol. methionine adenosyltransferase (EC 2.5.1.6), encoded by PP_4967. MetaNetX MNXR101471.
- H2O + L-Methionine -> 2-Oxobutanoate + Methanethiol + Ammonium in the cytosol. methionine g lyase (EC 4.4.1.11), encoded by PP_1308.
- Hydrogen peroxide + L-Methionine -> H2O + L-Methionine Sulfoxide in the cytosol. methionine oxidation spontaneous, encoded by PP_s0001.
- L-Methionine Sulfoxide + Reduced thioredoxin -> H2O + L-Methionine + Oxidized thioredoxin in the cytosol. L methionine S oxide reductase (EC 1.8.4.5), encoded by ((PP_0336 or PP_1877) and PP_5069) or ((PP_0336 or PP_1877) and PP_5215) or ((PP_0336 or PP_1877) and PP_0510).
- Hydrogen peroxide + L-Methionine -> H2O + L-methionine-R-sulfoxide in the cytosol. methionine oxidation 2 spontaneous, encoded by PP_s0001.
- L-methionine-R-sulfoxide + Reduced thioredoxin -> H2O + L-Methionine + Oxidized thioredoxin in the cytosol. L methionine R sulfoxide reductase (EC 1.8.4.14), encoded by ((PP_0336 or PP_1877) and PP_5069) or ((PP_0336 or PP_1877) and PP_5215) or ((PP_0336 or PP_1877) and PP_0510).
- Acetyl-CoA + L-Methionine <-> N-Acetylmethionine + Coenzyme A + H+ in the cytosol. L-amino acid N-acyltransferase, encoded by PP_4846.
- 5-Methyltetrahydrofolate + L-Homocysteine -> H+ + L-Methionine + 5,6,7,8-Tetrahydrofolate in the cytosol. methionine synthase (EC 2.1.1.13), encoded by PP_2698 or PP_2375.
- S-Adenosyl-L-homocysteine + H2O -> Adenine + S-Ribosyl-L-homocysteine in the cytosol. S-adenosylhomocysteine nucleosidase (EC 3.2.2.9), encoded by 12633_02768. Rhea http://identifiers.org/rhea/17805, http://identifiers.org/rhea/17806.

Genes: PP_2001, PP_4594, PP_0658, PP_5097, PP_5098, PP_4967, PP_1308, PP_s0001, PP_2698, PP_2375, PP_0336, PP_1877, PP_5069, PP_5215, PP_0510, PP_4846, 12633_05095, 12633_02768